blankName (saracardoso/Metabolic_Models): Glutathione metabolism
Organism: Homo sapiens
17 reactions and 33 genes.

reaction | equation | compartment | EC | gene rule | PMID
MAR03933 | formylglutathione + H+ + NADH <-> hydroxymethylglutathione + NAD+ | cytosol | 1.1.1.284 | ADH5 | 18288723
MAR03937 | formylglutathione + H2O -> formate + GSH + H+ | cytosol | 3.1.2.12 | ESD | 18288723
MAR04116 | 2 GSH + H2O2 -> GSSG + 2 H2O | cytosol | 1.11.1.9, 1.11.1.15 | GPX7 or PRDX1 or PRDX6 or PRDX5 or GPX8 or PRDX3 or GPX4 or PRDX2 or GPX2 or GPX6 or GPX3 or GPX5 or GPX1 | 12427732, 2229017, 25178, 28781, 4209402, 6882790, 7437054 Closed in the default model.
MAR03868 | GSSG + H+ + NADH -> 2 GSH + NAD+ | cytosol | 1.8.1.7 | GSR | 10781871, 12821209, 237878, 31912, 4380255, 8981046, 9621574
MAR04175 | GSH + H2O -> cys-gly + glutamate | cytosol | 2.3.2.2, 3.4.11.4 | GGT5 or GGT1 or GGTLC2 or GGT7 or GGT2P or GGT6 or GGTLC3 | 1968061, 3511062 Closed in the default model.
MAR04328 | cys-gly + H2O -> cysteine + glycine | cytosol | 3.4.11.1, 3.4.11.2 | LAP3 or NPEPPS or ANPEP | 16189153, 9751082 Closed in the default model.
MAR04324 | ATP + cysteine + glutamate -> ADP + gamma-glutamyl-cysteine + H+ + Pi | cytosol | 6.3.2.2 | GCLC and GCLM | 10218110, 10978506
MAR04326 | ATP + gamma-glutamyl-cysteine + glycine -> ADP + GSH + H+ + Pi | cytosol | 6.3.2.3 | GSS | 10978506, 11080313, 2888673
MAR08769 | alanine [cytosol] + GSH [cytosol] -> (5-L-glutamyl)-L-amino acid [extracellular] + cys-gly [extracellular] | several | 2.3.2.2 | GGT5 or GGT1 or GGTLC2 or GGT7 or GGT2P or GGTLC1 or GGT6 | -
MAR08770 | (5-L-glutamyl)-L-amino acid [extracellular] -> 5-oxoproline [cytosol] + alanine [cytosol] | several | 2.3.2.4 | GGCT or GGACT | -
MAR03889 | 5-oxoproline + ATP + 2 H2O -> ADP + glutamate + H+ + Pi | cytosol | 3.5.2.9 | OPLAH | 10078874, 9516961 Closed in the default model.
MAR04329 | cys-gly + H2O -> cysteine + glycine | extracellular | 3.4.11.1, 3.4.11.2 | LAP3 or NPEPPS or ANPEP | 16189153, 9751082 Closed in the default model.
MAR04708 | gamma-glutamyl-cysteine -> 5-oxoproline + cysteine | cytosol | 2.3.2.4 | GGCT or GGACT | 6137189
MAR04120 | 2 GSH + H2O2 -> GSSG + 2 H2O | extracellular | 1.11.1.9, 1.11.1.15 | GPX7 or PRDX1 or PRDX6 or PRDX5 or GPX8 or PRDX3 or GPX4 or PRDX2 or GPX2 or GPX6 or GPX3 or GPX5 or GPX1 | 12427732, 2229017, 25178, 28781, 4209402, 6882790, 7437054 Closed in the default model.
MAR04176 | GSH + H2O -> cys-gly + glutamate | extracellular | 2.3.2.2, 3.4.11.4 | GGT5 or GGT1 or GGTLC2 or GGT7 or GGT2P or GGT6 or GGTLC3 | 1968061, 3511062 Closed in the default model.
MAR03869 | GSSG + H+ + NADH -> 2 GSH + NAD+ | mitochondria | 1.8.1.7 | GSR | 10781871, 12821209, 237878, 31912, 4380255, 8981046, 9621574
MAR04121 | 2 GSH + H2O2 -> GSSG + 2 H2O | mitochondria | 1.11.1.9, 1.11.1.15 | GPX7 or PRDX1 or PRDX6 or PRDX5 or GPX8 or PRDX3 or GPX4 or PRDX2 or GPX2 or GPX6 or GPX3 or GPX5 or GPX1 | 12427732, 2229017, 25178, 28781, 4209402, 6882790, 7437054 Closed in the default model.

Genes: GSR, OPLAH, ADH5, ESD, GPX7, PRDX1, PRDX6, PRDX5, GPX8, PRDX3, GPX4, PRDX2, GPX2, GPX6, GPX3, GPX5, GPX1, GGT5, GGT1, GGTLC2, GGT7, GGT2P, GGT6, GGTLC3, GCLC, GCLM, GSS, LAP3, NPEPPS, ANPEP, GGCT, GGACT, GGTLC1